One subsystem of P1_A12 (Mvgnu/glyclact), a genome-scale metabolic model of an organism or community that the file does not name: 5 reactions and 7 genes.
The model file names no subsystems; reactions are grouped by the subsystem or pathway that their identifiers have in BiGG, VMH, KEGG or MetaCyc, so a group may be only a fragment of its pathway.

1. 1,3-propanediol dehydrogenase, EC 1.1.1.202
   3-Hydroxypropanal + H+ + NADH <-> 1,3-Propanediol + NAD+  (cytosol)
   Genes: NNCKHBMJ_02634 or NNCKHBMJ_04219 or NNCKHBMJ_04763
   Rhea 23188, 23189; KEGG R03119; MetaNetX MNXR94691

2. Isobutyryl-CoA mutase, EC 5.4.99.13
   Butanoyl-CoA <-> Isobutyryl-CoA  (cytosol)
   Rhea 13141, 13142; KEGG R01181; MetaNetX MNXR100777

3. Inositol 2-dehydrogenase, EC 1.1.1.18
   Myo-Inositol + NAD+ -> 2-Inosose + H+ + NADH  (cytosol)
   Genes: NNCKHBMJ_00991 or NNCKHBMJ_03711
   Rhea 16949, 16950; KEGG R01183; MetaNetX MNXR100842

4. 3-oxoacid CoA-transferase (Succinyl-CoA: acetoacetate), EC 2.8.3.5
   Acetoacetate + Succinyl-CoA <-> Acetoacetyl-CoA + Succinate  (cytosol)
   Genes: NNCKHBMJ_02207 and NNCKHBMJ_02208
   Rhea 25480, 25481; KEGG R00410; MetaNetX MNXR102148

5. Vinylacetyl-CoA Delta-isomerase, EC 5.3.3.3
   Vinylacetyl-CoA <-> Crotonoyl-CoA  (cytosol)
   Rhea 10572, 10573; KEGG R03031; MetaNetX MNXR105181

Subsystem: Central Metabolism